Biosynthesis of various plant secondary metabolites - Arthrobacter sp. 7749
KEGG pathway artq00999
Organism: Arthrobacter sp. 7749 (Prokaryotes > Bacteria > Actinomycetota > Arthrobacter)
Derived from the reference map by orthology, which does not show that the pathway is active here.
Class: Metabolism > Biosynthesis of other secondary metabolites

[Reactions]
- L-Methionine => S-Adenosyl-L-methionine. Orthophosphate + Diphosphate + S-Adenosyl-L-methionine <=> ATP + L-Methionine + H2O (R00177, EC 2.5.1.6). Catalysed by S-adenosylmethionine synthetase: CGQ24_09815.
- cis-beta-D-Glucosyl-2-hydroxycinnamate => cis-2-Hydroxycinnamate. cis-beta-D-Glucosyl-2-hydroxycinnamate + H2O <=> cis-2-Hydroxycinnamate + D-Glucose (R04998, EC 3.2.1.21). Catalysed by beta-glucosidase: CGQ24_05375, CGQ24_17150.
- 3-Dehydroshikimate => 3,5-Dehydroshikimate. 3-Dehydroshikimate + NADP+ <=> 3,5-Dehydroshikimate + NADPH + H+ (R12885, EC 1.1.1.25). Catalysed by shikimate dehydrogenase: CGQ24_17575.
